palmitoleate biosynthesis I (from (5Z)-dodec-5-enoate) in an organism or community that the file does not name
Subsystem of GCA_900106755.1 (dienerlab/2026_strain_course), a genome-scale metabolic model of an organism or community that the file does not name. It holds 81 reactions and 11 genes.

1. Dodecanoyl-[acyl-carrier protein]:malonyl-CoA C-acyltransferase(decarboxylating, oxoacyl- and enoyl-reducing), EC 2.3.1.85, 2.3.1.86
   H+ + NADH + (2E)-Dodecenoyl-[acp] -> NAD + Dodecanoyl-ACP  (cytosol)
   Genes: FNNN01000009_1_146 or FNNN01000015_1_56 or FNNN01000023_1_63 or FNNN01000042_1_7

2. dodecanoyl-[acyl-carrier-protein]:malonyl-[acyl-carrier-protein] C-acyltransferase (decarboxylating), EC 2.3.1.85, 2.3.1.86
   H+ + Dodecanoyl-ACP + Malonyl-acyl-carrierprotein- -> CO2 + 3-oxotetradecanoyl-acp + ACP  (cytosol)
   Genes: FNNN01000001_1_358 or FNNN01000006_1_136 or FNNN01000009_1_146 or FNNN01000016_1_11 or FNNN01000023_1_63 or FNNN01000042_1_7

3. (3R)-3-Hydroxytetradecanoyl-[acyl-carrier-protein]:NADP+ oxidoreductase, EC 2.3.1.85, 2.3.1.86
   NADP + HMA <-> H+ + NADPH + 3-oxotetradecanoyl-acp  (cytosol)
   Genes: FNNN01000009_1_146 or FNNN01000023_1_63 or FNNN01000042_1_7

4. Dodecanoyl-[acyl-carrier-protein] hydrolase, EC 3.1.2.21
   H2O + Dodecanoyl-ACP -> H+ + ACP + ddca  (cytosol)
   Genes: FNNN01000002_1_310 or FNNN01000003_1_92 or FNNN01000019_1_39

5. (3R)-3-Hydroxybutanoyl-[acyl-carrier-protein] hydro-lyase, EC 4.2.1.59
   (R)-3-Hydroxybutanoyl-[acyl-carrier protein] -> H2O + But-2-enoyl-[acyl-carrier protein]  (cytosol)
   Genes: FNNN01000028_1_4

6. Butyryl-[acyl-carrier protein]:malonyl-CoA C-acyltransferase(decarboxylating, oxoacyl- and enoyl-reducing), EC 2.3.1.85, 2.3.1.86
   H+ + NADH + But-2-enoyl-[acyl-carrier protein] -> NAD + Butyryl-ACP  (cytosol)
   Genes: FNNN01000009_1_146 or FNNN01000015_1_56 or FNNN01000023_1_63 or FNNN01000042_1_7

7. butyryl-[acyl-carrier protein]:malonyl-[acyl-carrier-protein] C-acyltransferase (decarboxylating), EC 2.3.1.85, 2.3.1.86
   H+ + Butyryl-ACP + Malonyl-acyl-carrierprotein- -> CO2 + 3-Oxohexanoyl-[acp] + ACP  (cytosol)
   Genes: FNNN01000001_1_358 or FNNN01000006_1_136 or FNNN01000009_1_146 or FNNN01000016_1_11 or FNNN01000023_1_63 or FNNN01000042_1_7

8. (3R)-3-Hydroxyhexanoyl-[acyl-carrier-protein]:NADP+ oxidoreductase, EC 2.3.1.85, 2.3.1.86
   NADP + D-3-Hydroxyhexanoyl-[acp] <-> H+ + NADPH + 3-Oxohexanoyl-[acp]  (cytosol)
   Genes: FNNN01000009_1_146 or FNNN01000023_1_63 or FNNN01000042_1_7

9. 3-hydroxyacyl-[acyl-carrier-protein] dehydratase (n-C4:0), EC 4.2.1.59
   (R)-3-Hydroxyacyl-[acyl-carrier protein] <-> H2O + But-2-enoyl-[acyl-carrier protein]  (cytosol)
   Genes: FNNN01000028_1_4

10. (3R)-3-Hydroxybutanoyl-[acyl-carrier-protein] hydro-lyase, EC 2.3.1.85, 2.3.1.86
   D-3-Hydroxyhexanoyl-[acp] <-> H2O + (2E)-Hexenoyl-[acp]  (cytosol)
   Genes: FNNN01000009_1_146 or FNNN01000023_1_63 or FNNN01000028_1_4 or FNNN01000042_1_7

11. Hexanoyl-[acyl-carrier protein]:malonyl-CoA C-acyltransferase(decarboxylating, oxoacyl- and enoyl-reducing), EC 2.3.1.85, 2.3.1.86
   H+ + NADH + (2E)-Hexenoyl-[acp] -> NAD + Hexanoyl-ACP  (cytosol)
   Genes: FNNN01000009_1_146 or FNNN01000015_1_56 or FNNN01000023_1_63 or FNNN01000042_1_7

12. hexanoyl-[acyl-carrier protein]:malonyl-[acyl-carrier-protein] C-acyltransferase (decarboxylating), EC 2.3.1.85, 2.3.1.86
   H+ + Hexanoyl-ACP + Malonyl-acyl-carrierprotein- -> CO2 + 3-oxooctanoyl-acp + ACP  (cytosol)
   Genes: FNNN01000001_1_358 or FNNN01000006_1_136 or FNNN01000009_1_146 or FNNN01000016_1_11 or FNNN01000023_1_63 or FNNN01000042_1_7

13. (3R)-3-Hydroxyoctanoyl-[acyl-carrier-protein]:NADP+ oxidoreductase, EC 2.3.1.85, 2.3.1.86
   NADP + (R)-3-Hydroxyoctanoyl-[acyl-carrier protein] <-> H+ + NADPH + 3-oxooctanoyl-acp  (cytosol)
   Genes: FNNN01000009_1_146 or FNNN01000023_1_63 or FNNN01000042_1_7

14. (3R)-3-Hydroxypalmitoyl-[acyl-carrier-protein] hydro-lyase, EC 2.3.1.85, 2.3.1.86
   R-3-hydroxypalmitoyl-acyl-carrierprotein- <-> H2O + (2E)-Hexadecenoyl-[acp]  (cytosol)
   Genes: FNNN01000009_1_146 or FNNN01000023_1_63 or FNNN01000028_1_4 or FNNN01000042_1_7

15. Hexadecanoyl-[acyl-carrier protein]:malonyl-CoA C-acyltransferase(decarboxylating, oxoacyl- and enoyl-reducing), EC 2.3.1.85, 2.3.1.86
   H+ + NADH + (2E)-Hexadecenoyl-[acp] -> NAD + hexadecanoyl-acp  (cytosol)
   Genes: FNNN01000009_1_146 or FNNN01000015_1_56 or FNNN01000023_1_63 or FNNN01000042_1_7

16. trans hexadecenoyl-[acp] reductase, EC 1.3.1.9
   H+ + NADH + (2E)-Hexadecenoyl-[acp] -> NAD + Palmitoyl-ACP  (cytosol)
   Genes: FNNN01000015_1_56

17. 3-oxoacyl-[acyl-carrier-protein] synthase (n-C18:0), EC 2.3.1.179, 2.3.1.41
   H+ + Malonyl-acyl-carrierprotein- + Palmitoyl-ACP -> CO2 + ACP + 3-Oxooctadecanoyl-[acyl-carrier protein]  (cytosol)
   Genes: FNNN01000016_1_11

18. 3-oxoacyl-[acyl-carrier-protein] reductase (n-C18:0), EC 1.1.1.100
   H+ + NADPH + 3-Oxooctadecanoyl-[acyl-carrier protein] <-> NADP + R-3-Hydroxyoctadecanoyl-acyl-carrierprotein-  (cytosol)

19. 3-hydroxyacyl-[acyl-carrier-protein] dehydratase (n-C18:0), EC 4.2.1.59
   R-3-Hydroxyoctadecanoyl-acyl-carrierprotein- -> H2O + trans-octadec-2-enoyl-[acyl-carrier protein]  (cytosol)
   Genes: FNNN01000028_1_4

20. (3R)-3-Hydroxybutanoyl-[acyl-carrier-protein] hydro-lyase, EC 2.3.1.85, 2.3.1.86
   (R)-3-Hydroxyoctanoyl-[acyl-carrier protein] -> H2O + (2E)-Octenoyl-[acp]  (cytosol)
   Genes: FNNN01000009_1_146 or FNNN01000023_1_63 or FNNN01000028_1_4 or FNNN01000042_1_7

21. Octanoyl-[acyl-carrier protein]:malonyl-CoA C-acyltransferase(decarboxylating, oxoacyl- and enoyl-reducing), EC 2.3.1.85, 2.3.1.86
   H+ + NADH + (2E)-Octenoyl-[acp] -> NAD + Octanoyl-ACP  (cytosol)
   Genes: FNNN01000009_1_146 or FNNN01000015_1_56 or FNNN01000023_1_63 or FNNN01000042_1_7

22. Octanoyl-[acyl-carrier protein]:malonyl-[acyl-carrier-protein] C-acyltransferase (decarboxylating), EC 2.3.1.85, 2.3.1.86
   H+ + Octanoyl-ACP + Malonyl-acyl-carrierprotein- -> CO2 + 3-oxodecanoyl-acp + ACP  (cytosol)
   Genes: FNNN01000001_1_358 or FNNN01000006_1_136 or FNNN01000009_1_146 or FNNN01000016_1_11 or FNNN01000023_1_63 or FNNN01000042_1_7

23. (3R)-3-Hydroxydecanoyl-[acyl-carrier-protein]:NADP+ oxidoreductase, EC 2.3.1.85, 2.3.1.86
   H+ + NADPH + 3-oxodecanoyl-acp -> NADP + (R)-3-Hydroxydecanoyl-[acyl-carrier protein]  (cytosol)
   Genes: FNNN01000009_1_146 or FNNN01000023_1_63 or FNNN01000042_1_7

24. (3R)-3-Hydroxybutanoyl-[acyl-carrier-protein] hydro-lyase, EC 2.3.1.85, 2.3.1.86
   (R)-3-Hydroxydecanoyl-[acyl-carrier protein] <-> H2O + (2E)-Decenoyl-[acp]  (cytosol)
   Genes: FNNN01000009_1_146 or FNNN01000023_1_63 or FNNN01000028_1_4 or FNNN01000042_1_7

25. Decanoyl-[acyl-carrier protein]:malonyl-CoA C-acyltransferase(decarboxylating, oxoacyl- and enoyl-reducing), EC 2.3.1.85, 2.3.1.86
   H+ + NADH + (2E)-Decenoyl-[acp] -> NAD + Decanoyl-ACP  (cytosol)
   Genes: FNNN01000009_1_146 or FNNN01000015_1_56 or FNNN01000023_1_63 or FNNN01000042_1_7

26. Decanoyl-[acyl-carrier protein]:malonyl-[acyl-carrier-protein] C-acyltransferase (decarboxylating), EC 2.3.1.85, 2.3.1.86
   H+ + Decanoyl-ACP + Malonyl-acyl-carrierprotein- -> CO2 + 3-oxododecanoyl-acp + ACP  (cytosol)
   Genes: FNNN01000001_1_358 or FNNN01000006_1_136 or FNNN01000009_1_146 or FNNN01000016_1_11 or FNNN01000023_1_63 or FNNN01000042_1_7

27. (3R)-3-Hydroxydodecanoyl-[acyl-carrier-protein]:NADP+ oxidoreductase, EC 2.3.1.85, 2.3.1.86
   NADP + D-3-Hydroxydodecanoyl-[acp] <-> H+ + NADPH + 3-oxododecanoyl-acp  (cytosol)
   Genes: FNNN01000009_1_146 or FNNN01000023_1_63 or FNNN01000042_1_7

28. fatty-acyl-ACP hydrolase, EC 3.1.2.14
   H2O + Decanoyl-ACP -> H+ + ACP + Decanoate  (cytosol)

29. fatty-acyl-ACP hydrolase, EC 3.1.2.14
   H2O + Octanoyl-ACP -> H+ + ACP + octanoate  (cytosol)

30. (3R)-3-Hydroxypalmitoyl-[acyl-carrier-protein] hydro-lyase, EC 2.3.1.85, 2.3.1.86
   HMA <-> H2O + (2E)-Tetradecenoyl-[acp]  (cytosol)
   Genes: FNNN01000009_1_146 or FNNN01000023_1_63 or FNNN01000028_1_4 or FNNN01000042_1_7

31. Tetradecanoyl-[acyl-carrier protein]:malonyl-CoA C-acyltransferase(decarboxylating, oxoacyl- and enoyl-reducing), EC 2.3.1.85, 2.3.1.86
   H+ + NADH + (2E)-Tetradecenoyl-[acp] -> NAD + Myristoyl-ACP  (cytosol)
   Genes: FNNN01000009_1_146 or FNNN01000015_1_56 or FNNN01000023_1_63 or FNNN01000042_1_7

32. Tetradecanoyl-[acyl-carrier protein]:malonyl-[acyl-carrier-protein] C-acyltransferase (decarboxylating), EC 2.3.1.85, 2.3.1.86
   H+ + Myristoyl-ACP + Malonyl-acyl-carrierprotein- -> CO2 + 3-oxohexadecanoyl-acp + ACP  (cytosol)
   Genes: FNNN01000001_1_358 or FNNN01000006_1_136 or FNNN01000009_1_146 or FNNN01000016_1_11 or FNNN01000023_1_63 or FNNN01000042_1_7

33. (3R)-3-Hydroxypalmitoyl-[acyl-carrier-protein]:NADP+ oxidoreductase, EC 2.3.1.85, 2.3.1.86
   NADP + R-3-hydroxypalmitoyl-acyl-carrierprotein- <-> H+ + NADPH + 3-oxohexadecanoyl-acp  (cytosol)
   Genes: FNNN01000009_1_146 or FNNN01000023_1_63 or FNNN01000042_1_7

34. fatty-acyl-ACP hydrolase, EC 3.1.2.14
   H2O + Myristoyl-ACP -> H+ + ACP + Myristic acid  (cytosol)

35. (3R)-3-Hydroxybutanoyl-[acyl-carrier protein]:NADP+ oxidoreductase, EC 2.3.1.85, 2.3.1.86
   NADP + (R)-3-Hydroxybutanoyl-[acyl-carrier protein] <-> H+ + NADPH + Acetoacetyl-ACP  (cytosol)
   Genes: FNNN01000009_1_146 or FNNN01000023_1_63 or FNNN01000042_1_7

36. Acyl-[acyl-carrier-protein]:malonyl-[acyl-carrier-protein] C-acyltransferase (decarboxylating), EC 2.3.1.85, 2.3.1.86
   H+ + Malonyl-acyl-carrierprotein- + Acetyl-ACP -> CO2 + Acetoacetyl-ACP + ACP  (cytosol)
   Genes: FNNN01000001_1_358 or FNNN01000006_1_136 or FNNN01000009_1_146 or FNNN01000016_1_11 or FNNN01000023_1_63 or FNNN01000042_1_7

37. 4-methyl-3-oxo-hexanoyl-ACP:NADP+ oxidoreductase, EC 1.1.1.100
   H+ + NADPH + 4-methyl-3-oxo-hexanoyl-ACP <-> NADP + 4-methyl-3-hydroxy-hexanoyl-ACP  (cytosol)

38. 6-methyl-3-oxo-octanoyl-ACP:NADP+ oxidoreductase, EC 1.1.1.100
   H+ + NADPH + 6-methyl-3-oxo-octanoyl-ACP <-> NADP + 6-methyl-3-hydroxy-octanoyl-ACP  (cytosol)

39. 8-methyl-3-oxo-decanoyl-ACP:NADP+ oxidoreductase, EC 1.1.1.100
   H+ + NADPH + 8-methyl-3-oxo-decanoyl-ACP <-> NADP + 8-methyl-3-hydroxy-decanoyl-ACP  (cytosol)

40. 10-methyl-3-oxo-dodecanoyl-ACP:NADP+ oxidoreductase, EC 1.1.1.100
   H+ + NADPH + 10-methyl-3-oxo-dodecanoyl-ACP <-> NADP + 10-methyl-3-hydroxy-dodecanoyl-ACP  (cytosol)

41. 12-methyl-3-oxo-tetra-decanoyl-ACP:NADP+ oxidoreductase, EC 1.1.1.100
   H+ + NADPH + 12-methyl-3-oxo-tetra-decanoyl-ACP <-> NADP + 12-methyl-3-hydroxy-tetra-decanoyl-ACP  (cytosol)

42. 14-methyl-3-oxo-hexa-decanoyl-ACP:NADP+ oxidoreductase, EC 1.1.1.100
   H+ + NADPH + 14-methyl-3-oxo-hexa-decanoyl-ACP <-> NADP + 14-methyl-3-hydroxy-hexa-decanoyl-ACP  (cytosol)

43. 5-methyl-3-oxo-hexanoyl-ACP:NADP+ oxidoreductase, EC 1.1.1.100
   H+ + NADPH + 5-methyl-3-oxo-hexanoyl-ACP <-> NADP + 5-methyl-3-hydroxy-hexanoyl-ACP  (cytosol)

44. 7-methyl-3-oxo-octanoyl-ACP:NADP+ oxidoreductase, EC 1.1.1.100
   H+ + NADPH + 7-methyl-3-oxo-octanoyl-ACP <-> NADP + 7-methyl-3-hydroxy-octanoyl-ACP  (cytosol)

45. 9-methyl-3-oxo-decanoyl-ACP:NADP+ oxidoreductase, EC 1.1.1.100
   H+ + NADPH + 9-methyl-3-oxo-decanoyl-ACP <-> NADP + 9-methyl-3-hydroxy-decanoyl-ACP  (cytosol)

46. 11-methyl-3-oxo-dodecanoyl-ACP:NADP+ oxidoreductase, EC 1.1.1.100
   H+ + NADPH + 11-methyl-3-oxo-dodecanoyl-ACP <-> NADP + 11-methyl-3-hydroxy-dodecanoyl-ACP  (cytosol)

47. 13-methyl-3-oxo-tetra-decanoyl-ACP:NADP+ oxidoreductase, EC 1.1.1.100
   H+ + NADPH + 13-methyl-3-oxo-tetra-decanoyl-ACP <-> NADP + 13-methyl-3-hydroxy-tetra-decanoyl-ACP  (cytosol)

48. 15-methyl-3-oxo-hexa-decanoyl-ACP:NADP+ oxidoreductase, EC 1.1.1.100
   H+ + NADPH + 15-methyl-3-oxo-hexa-decanoyl-ACP <-> NADP + 15-methyl-3-hydroxy-hexa-decanoyl-ACP  (cytosol)

49. 4-methyl-3-oxo-pentanoyl-ACP:NADP+ oxidoreductase, EC 1.1.1.100
   H+ + NADPH + 4-methyl-3-oxo-pentanoyl-ACP <-> NADP + 4-methyl-3-hydroxy-pentanoyl-ACP  (cytosol)

50. 6-methyl-3-oxo-heptanoyl-ACP:NADP+ oxidoreductase, EC 1.1.1.100
   H+ + NADPH + 6-methyl-3-oxo-heptanoyl-ACP <-> NADP + 6-methyl-3-hydroxy-heptanoyl-ACP  (cytosol)

51. 8-methyl-3-oxo-nonanoyl-ACP:NADP+ oxidoreductase, EC 1.1.1.100
   H+ + NADPH + 8-methyl-3-oxo-nonanoyl-ACP <-> NADP + 8-methyl-3-hydroxy-nonanoyl-ACP  (cytosol)

52. 10-methyl-3-oxo-undecanoyl-ACP:NADP+ oxidoreductase, EC 1.1.1.100
   H+ + NADPH + 10-methyl-3-oxo-undecanoyl-ACP <-> NADP + 10-methyl-3-hydroxy-undecanoyl-ACP  (cytosol)

53. 12-methyl-3-oxo-tridecanoyl-ACP:NADP+ oxidoreductase, EC 1.1.1.100
   H+ + NADPH + 12-methyl-3-oxo-tridecanoyl-ACP <-> NADP + 12-methyl-3-hydroxy-tridecanoyl-ACP  (cytosol)

54. 14-methyl-3-oxo-pentadecanoyl-ACP:NADP+ oxidoreductase, EC 1.1.1.100
   H+ + NADPH + 14-methyl-3-oxo-pentadecanoyl-ACP <-> NADP + 14-methyl-3-hydroxy-pentadecanoyl-ACP  (cytosol)

55. 3-Hydroxyoctodecanoyl-ACP:NADP+ oxidoreductase, EC 1.1.1.100
   H+ + NADPH + 3-Oxooctodecanoyl-ACP <-> NADP + 3-Hydroxyoctodecanoyl-ACP  (cytosol)

56. acyl-[acyl-carrier-protein]:NAD+ oxidoreductase, EC 1.3.1.9
   H+ + NADH + trans-2,3-Dehydroacyl-[acyl-carrier protein] -> NAD + Acyl-[acyl-carrier protein]  (cytosol)
   Genes: FNNN01000015_1_56

57. (3R)-3-Hydroxypalmitoyl-[acyl-carrier protein] hydro-lyase, EC 4.2.1.59
   R-3-hydroxypalmitoyl-acyl-carrierprotein- <-> H2O + 2-Hexadecenoyl-[acyl-carrier protein]  (cytosol)
   Genes: FNNN01000028_1_4

58. rxn07579, EC 1.3.1.9
   H+ + NADH + (2E)-Octadecenoyl-[acp] -> NAD + Stearoyl-[acyl-carrier protein]  (cytosol)
   Genes: FNNN01000015_1_56

59. RXN-9548, EC 3.1.2.14
   H2O + Stearoyl-[acyl-carrier protein] -> H+ + ACP + ocdca  (cytosol)

60. 3-oxoacyl-[acyl-carrier-protein] synthase (n-C12:1), EC 2.3.1.179, 2.3.1.41
   H+ + Malonyl-acyl-carrierprotein- + cis-dec-3-enoyl-[acyl-carrier protein] -> CO2 + ACP + 3-oxo-cis-dodec-5-enoyl-[acyl-carrier protein]  (cytosol)
   Genes: FNNN01000016_1_11

61. 3-oxoacyl-[acyl-carrier-protein] reductase (n-C12:1), EC 1.1.1.100
   H+ + NADPH + 3-oxo-cis-dodec-5-enoyl-[acyl-carrier protein] <-> NADP + (R)-3-hydroxy-cis-dodec-5-enoyl-[acyl-carrier protein]  (cytosol)

62. 3-hydroxyacyl-[acyl-carrier-protein] dehydratase (n-C12:1), EC 4.2.1.59
   (R)-3-hydroxy-cis-dodec-5-enoyl-[acyl-carrier protein] -> H2O + trans-3-cis-5-dodecenoyl-[acyl-carrier protein]  (cytosol)
   Genes: FNNN01000028_1_4

63. enoyl-[acyl-carrier-protein] reductase (NADH) (n-C12:1), EC 1.3.1.9
   H+ + NADH + trans-3-cis-5-dodecenoyl-[acyl-carrier protein] <-> NAD + cis-dodec-5-enoyl-[acyl-carrier protein]  (cytosol)
   Genes: FNNN01000015_1_56

64. 3-oxoacyl-[acyl-carrier-protein] synthase (n-C14:1), EC 2.3.1.179, 2.3.1.41
   H+ + Malonyl-acyl-carrierprotein- + cis-dodec-5-enoyl-[acyl-carrier protein] -> CO2 + ACP + 3-oxo-cis-myristol-7-eoyl-[acyl-carrier protein]  (cytosol)
   Genes: FNNN01000016_1_11

65. 3-oxoacyl-[acyl-carrier-protein] reductase (n-C14:1), EC 1.1.1.100
   H+ + NADPH + 3-oxo-cis-myristol-7-eoyl-[acyl-carrier protein] <-> NADP + (R)-3-hydroxy-cis-myristol-7-eoyl-[acyl-carrier protein]  (cytosol)

66. 3-hydroxyacyl-[acyl-carrier-protein] dehydratase (n-C14:1), EC 4.2.1.59
   (R)-3-hydroxy-cis-myristol-7-eoyl-[acyl-carrier protein] -> H2O + trans-3-cis-7-myristoleoyl-[acyl-carrier protein]  (cytosol)
   Genes: FNNN01000028_1_4

67. enoyl-[acyl-carrier-protein] reductase (NADH) (n-C14:1), EC 1.3.1.9
   H+ + NADH + trans-3-cis-7-myristoleoyl-[acyl-carrier protein] <-> NAD + Tetradecenoyl-ACP  (cytosol)
   Genes: FNNN01000015_1_56

68. 3-oxoacyl-[acyl-carrier-protein] synthase (n-C16:1), EC 2.3.1.179, 2.3.1.41
   H+ + Malonyl-acyl-carrierprotein- + Tetradecenoyl-ACP -> CO2 + ACP + 3-oxo-cis-palm-9-eoyl-[acyl-carrier protein]  (cytosol)
   Genes: FNNN01000016_1_11

69. 3-oxoacyl-[acyl-carrier-protein] reductase (n-C16:1), EC 1.1.1.100
   H+ + NADPH + 3-oxo-cis-palm-9-eoyl-[acyl-carrier protein] <-> NADP + (R)-3-hydroxy-cis-palm-9-eoyl-[acyl-carrier protein]  (cytosol)

70. 3-hydroxyacyl-[acyl-carrier-protein] dehydratase (n-C16:1), EC 4.2.1.59
   (R)-3-hydroxy-cis-palm-9-eoyl-[acyl-carrier protein] -> H2O + trans-3-cis-9-palmitoleoyl-[acyl-carrier protein]  (cytosol)
   Genes: FNNN01000028_1_4

71. enoyl-[acyl-carrier-protein] reductase (NADH) (n-C16:1), EC 1.3.1.9
   H+ + NADH + trans-3-cis-9-palmitoleoyl-[acyl-carrier protein] <-> NAD + Hexadecenoyl-ACP  (cytosol)
   Genes: FNNN01000015_1_56

72. 3-oxoacyl-[acyl-carrier-protein] synthase (n-C18:1), EC 2.3.1.179, 2.3.1.41
   H+ + Malonyl-acyl-carrierprotein- + Hexadecenoyl-ACP -> CO2 + ACP + 3-oxo-cis-vacc-11-enoyl-[acyl-carrier protein]  (cytosol)
   Genes: FNNN01000016_1_11

73. 3-oxoacyl-[acyl-carrier-protein] reductase (n-C18:1), EC 1.1.1.100
   H+ + NADPH + 3-oxo-cis-vacc-11-enoyl-[acyl-carrier protein] <-> NADP + (R)-3-hydroxy-cis-vacc-11-enoyl-[acyl-carrier protein]  (cytosol)

74. 3-hydroxyacyl-[acyl-carrier-protein] dehydratase (n-C18:1), EC 4.2.1.59
   (R)-3-hydroxy-cis-vacc-11-enoyl-[acyl-carrier protein] -> H2O + trans-3-cis-11-vacceoyl-[acyl-carrier protein]  (cytosol)
   Genes: FNNN01000028_1_4

75. enoyl-[acyl-carrier-protein] reductase (NADH) (n-C18:1), EC 1.3.1.9
   H+ + NADH + trans-3-cis-11-vacceoyl-[acyl-carrier protein] <-> NAD + Octadecenoyl-ACP  (cytosol)
   Genes: FNNN01000015_1_56

76. fatty-acyl-ACP hydrolase, EC 3.1.2.14
   H2O + Octadecanoyl-ACP -> H+ + ACP + ocdca  (cytosol)

77. b-ketoacyl synthetase (Iso-C14:0), EC 2.3.1.179, 2.3.1.41
   12 H+ + 8 NADPH + 4 Malonyl-acyl-carrierprotein- + Iso-C6:0 ACP -> 4 CO2 + 4 H2O + 8 NADP + 4 ACP + Iso-C14:0 ACP  (cytosol)
   Genes: FNNN01000016_1_11

78. b-ketoacyl synthetase (Iso-C15:0), EC 2.3.1.179, 2.3.1.41
   12 H+ + 8 NADPH + 4 Malonyl-acyl-carrierprotein- + Iso-C7:0 ACP -> 4 CO2 + 4 H2O + 8 NADP + 4 ACP + iso-C15:0 ACP  (cytosol)
   Genes: FNNN01000016_1_11

79. b-ketoacyl synthetase (C15:0), EC 2.3.1.179, 2.3.1.41
   15 H+ + 10 NADPH + 5 Malonyl-acyl-carrierprotein- + Fatty Acid (n-C5:0 ACP) -> 5 CO2 + 5 H2O + 10 NADP + 5 ACP + pentadecanoyl-ACP (n-C15:0ACP)  (cytosol)
   Genes: FNNN01000016_1_11

80. b-ketoacyl synthetase (Iso-C16:0), EC 2.3.1.179, 2.3.1.41
   15 H+ + 10 NADPH + 5 Malonyl-acyl-carrierprotein- + Iso-C6:0 ACP -> 5 CO2 + 5 H2O + 10 NADP + 5 ACP + Iso-C16:0 ACP  (cytosol)
   Genes: FNNN01000016_1_11

81. b-ketoacyl synthetase (C17:0), EC 2.3.1.179, 2.3.1.41
   18 H+ + 12 NADPH + 6 Malonyl-acyl-carrierprotein- + Fatty Acid (n-C5:0 ACP) -> 6 CO2 + 6 H2O + 12 NADP + 6 ACP + heptadecanoyl-ACP (n-C17:0ACP)  (cytosol)
   Genes: FNNN01000016_1_11

Genes: FNNN01000009_1_146, FNNN01000015_1_56, FNNN01000023_1_63, FNNN01000042_1_7, FNNN01000028_1_4, FNNN01000001_1_358, FNNN01000006_1_136, FNNN01000016_1_11, FNNN01000002_1_310, FNNN01000003_1_92, FNNN01000019_1_39